Beta oxidation of even-chain fatty acids (mitochondrial) in Homo sapiens
Subsystem of genericHuman (SysBioChalmers/LiverCellMetabolismSimulation), a genome-scale metabolic model of Homo sapiens. It holds 59 reactions and 12 genes.

reaction | equation | compartment | EC | gene rule | PMID
Medium-Chain Acyl Coenzyme A Dehydrogenase | docosanoyl-CoA + FAD => (2E)-docosenoyl-CoA + FADH2 | mitochondrion | 1.3.8.7, 1.3.8.8, 1.3.8.9, 1.3.99.- | ACADVL or ACADL or ACADM or ACAD9 | -
Enoyl Coenzyme A Hydratase | (2E)-docosenoyl-CoA + H2O => 3-hydroxydocosanoyl-CoA | mitochondrion | 4.2.1.17 | HADHA or ECHS1 | -
3-Hydroxyacyl Coenzyme A Dehydrogenase | 3-hydroxydocosanoyl-CoA + NAD+ => 3-oxodocosanoyl-CoA + H+ + NADH | mitochondrion | 1.1.1.35, 1.1.1.211 | HSD17B10 or HADHA or HADH | -
Acetyl Coenzyme A C-Acyltransferase | 3-oxodocosanoyl-CoA + CoA => acetyl-CoA + eicosanoyl-CoA | mitochondrion | 2.3.1.16, 1.1.1.211 | HADHA or HADHB or ACAA2 | -
Medium-Chain Acyl Coenzyme A Dehydrogenase | eicosanoyl-CoA + FAD => (2E)-eicosenoyl-CoA + FADH2 | mitochondrion | 1.3.8.7, 1.3.8.8, 1.3.8.9, 1.3.99.- | ACADVL or ACADL or ACADM or ACAD9 | -
Enoyl Coenzyme A Hydratase | (2E)-eicosenoyl-CoA + H2O => 3-hydroxyeicosanoyl-CoA | mitochondrion | 4.2.1.17 | HADHA or ECHS1 | -
3-Hydroxyacyl Coenzyme A Dehydrogenase | 3-hydroxyeicosanoyl-CoA + NAD+ => 3-oxoeicosanoyl-CoA + H+ + NADH | mitochondrion | 1.1.1.35, 1.1.1.211 | HSD17B10 or HADHA or HADH | -
Acetyl Coenzyme A C-Acyltransferase | 3-oxoeicosanoyl-CoA + CoA => acetyl-CoA + stearoyl-CoA | mitochondrion | 2.3.1.16, 1.1.1.211 | HADHA or HADHB or ACAA2 | -
Medium-Chain Acyl Coenzyme A Dehydrogenase | FAD + stearoyl-CoA => (2E)-octadecenoyl-CoA + FADH2 | mitochondrion | 1.3.8.7, 1.3.8.8, 1.3.8.9, 1.3.99.- | ACADVL or ACADL or ACADM or ACAD9 | -
Enoyl Coenzyme A Hydratase | (2E)-octadecenoyl-CoA + H2O => 3-hydroxyoctadecanoyl-CoA | mitochondrion | 4.2.1.17 | HADHA or ECHS1 | -
3-Hydroxyacyl Coenzyme A Dehydrogenase | 3-hydroxyoctadecanoyl-CoA + NAD+ => 3-oxooctadecanoyl-CoA + H+ + NADH | mitochondrion | 1.1.1.35, 1.1.1.211 | HSD17B10 or HADHA or HADH | -
HMR_3118 | 3-oxooctadecanoyl-CoA + CoA => acetyl-CoA + palmitoyl-CoA | mitochondrion | 2.3.1.16, 1.1.1.211 | HADHA or HADHB or ACAA2 | -
HMR_3121 | FAD + palmitoyl-CoA => (2E)-hexadecenoyl-CoA + FADH2 | mitochondrion | 1.3.8.7, 1.3.8.8, 1.3.8.9, 1.3.99.- | ACADVL or ACADL or ACADM or ACAD9 | -
HMR_3122 | (2E)-hexadecenoyl-CoA + H2O => (S)-3-hydroxyhexadecanoyl-CoA | mitochondrion | 4.2.1.17 | HADHA or ECHS1 | -
HMR_3123 | (S)-3-hydroxyhexadecanoyl-CoA + NAD+ => 3-oxopalmitoyl-CoA + H+ + NADH | mitochondrion | 1.1.1.35, 1.1.1.211 | HSD17B10 or HADHA or HADH | -
HMR_3125 | 3-oxopalmitoyl-CoA + CoA => acetyl-CoA + myristoyl-CoA | mitochondrion | 2.3.1.16, 1.1.1.211 | HADHA or HADHB or ACAA2 | -
Medium-Chain Acyl Coenzyme A Dehydrogenase | FAD + myristoyl-CoA => (2E)-tetradecenoyl-CoA + FADH2 | mitochondrion | 1.3.8.7, 1.3.8.8, 1.3.8.9, 1.3.99.- | ACADVL or ACADL or ACADM or ACAD9 | -
HMR_3129 | (2E)-tetradecenoyl-CoA + H2O => (S)-3-hydroxytetradecanoyl-CoA | mitochondrion | 4.2.1.17 | HADHA or ECHS1 | -
HMR_3130 | (S)-3-hydroxytetradecanoyl-CoA + NAD+ => 3-oxotetradecanoyl-CoA + H+ + NADH | mitochondrion | 1.1.1.35, 1.1.1.211 | HSD17B10 or HADHA or HADH | -
HMR_3132 | 3-oxotetradecanoyl-CoA + CoA => acetyl-CoA + lauroyl-CoA | mitochondrion | 2.3.1.16, 1.1.1.211 | HADHA or HADHB or ACAA2 | -
HMR_3135 | FAD + lauroyl-CoA => (2E)-dodecenoyl-CoA + FADH2 | mitochondrion | 1.3.8.7, 1.3.8.8, 1.3.8.9, 1.3.99.- | ACADVL or ACADL or ACADM or ACAD9 | -
HMR_3136 | (2E)-dodecenoyl-CoA + H2O => (S)-3-hydroxydodecanoyl-CoA | mitochondrion | 4.2.1.17 | HADHA or ECHS1 | -
HMR_3137 | (S)-3-hydroxydodecanoyl-CoA + NAD+ => 3-oxododecanoyl-CoA + H+ + NADH | mitochondrion | 1.1.1.35, 1.1.1.211 | HSD17B10 or HADHA or HADH | -
HMR_3139 | 3-oxododecanoyl-CoA + CoA => acetyl-CoA + decanoyl-CoA | mitochondrion | 2.3.1.16, 1.1.1.211 | HADHA or HADHB or ACAA2 | -
HMR_3142 | decanoyl-CoA + FAD => (2E)-decenoyl-CoA + FADH2 | mitochondrion | 1.3.8.7, 1.3.99.- | ACADM or ACAD9 | -
HMR_3143 | (2E)-decenoyl-CoA + H2O => (S)-hydroxydecanoyl-CoA | mitochondrion | 4.2.1.17 | HADHA or ECHS1 | -
HMR_3144 | (S)-hydroxydecanoyl-CoA + NAD+ => 3-oxodecanoyl-CoA + H+ + NADH | mitochondrion | 1.1.1.35, 1.1.1.211 | HSD17B10 or HADHA or HADH | -
HMR_3146 | 3-oxodecanoyl-CoA + CoA => acetyl-CoA + octanoyl-CoA | mitochondrion | 2.3.1.16, 1.1.1.211 | HADHA or HADHB or ACAA2 | -
Medium-Chain Acyl Coenzyme A Dehydrogenase | FAD + octanoyl-CoA => (2E)-octenoyl-CoA + FADH2 | mitochondrion | 1.3.8.7, 1.3.99.- | ACADM or ACAD9 | -
HMR_3150 | (2E)-octenoyl-CoA + H2O => (S)-hydroxyoctanoyl-CoA | mitochondrion | 4.2.1.17 | HADHA or ECHS1 | -
HMR_3151 | (S)-hydroxyoctanoyl-CoA + NAD+ => 3-oxooctanoyl-CoA + H+ + NADH | mitochondrion | 1.1.1.35, 1.1.1.211 | HSD17B10 or HADHA or HADH | -
HMR_3153 | 3-oxooctanoyl-CoA + CoA => acetyl-CoA + hexanoyl-CoA | mitochondrion | 2.3.1.16, 1.1.1.211 | HADHA or HADHB or ACAA2 | -
HMR_3156 | FAD + hexanoyl-CoA => (2E)-hexenoyl-CoA + FADH2 | mitochondrion | 1.3.8.5 | ACADSB | -
HMR_3157 | (2E)-hexenoyl-CoA + H2O => (S)-hydroxyhexanoyl-CoA | mitochondrion | 4.2.1.17 | HADHA or ECHS1 | -
HMR_3158 | (S)-hydroxyhexanoyl-CoA + NAD+ => 3-oxohexanoyl-CoA + H+ + NADH | mitochondrion | 1.1.1.35, 1.1.1.211 | HSD17B10 or HADHA or HADH | -
HMR_3160 | 3-oxohexanoyl-CoA + CoA => acetyl-CoA + butyryl-CoA | mitochondrion | 2.3.1.16, 1.1.1.211 | HADHA or HADHB or ACAA2 | -
Enoyl Coenzyme A Hydratase | (9E)-tetradecenoyl-CoA + 6 CoA + 5 FAD + 6 H2O + 6 NAD+ => 7 acetyl-CoA + 5 FADH2 + 6 H+ + 6 NADH | mitochondrion | 4.2.1.17, 1.1.1.35, 1.1.1.211, 1.3.8.7, 1.3.8.8, 1.3.8.9, 2.3.1.16 | ACAA1 or HSD17B10 or ACADVL or HADHA or ACADL or ACADM or ECHS1 or HADHB or HADH or ACAA2 or ACAD9 | -
Enoyl Coenzyme A Hydratase | (13Z)-octadecenoyl-CoA + 8 CoA + 7 FAD + 8 H2O + 8 NAD+ => 9 acetyl-CoA + 7 FADH2 + 8 H+ + 8 NADH | mitochondrion | 4.2.1.17, 1.1.1.35, 1.1.1.211, 1.3.8.7, 1.3.8.8, 1.3.8.9, 2.3.1.16 | ACAA1 or HSD17B10 or ACADVL or HADHA or ACADL or ACADM or ECHS1 or HADHB or HADH or ACAA2 or ACAD9 | -
Enoyl Coenzyme A Hydratase | (9E)-octadecenoyl-CoA + 8 CoA + 7 FAD + 8 H2O + 8 NAD+ => 9 acetyl-CoA + 7 FADH2 + 8 H+ + 8 NADH | mitochondrion | 4.2.1.17, 1.1.1.35, 1.1.1.211, 1.3.8.7, 1.3.8.8, 1.3.8.9, 2.3.1.16 | ACAA1 or HSD17B10 or ACADVL or HADHA or ACADL or ACADM or ECHS1 or HADHB or HADH or ACAA2 or ACAD9 | -
Enoyl Coenzyme A Hydratase | (7Z)-octadecenoyl-CoA + 8 CoA + 7 FAD + 8 H2O + 8 NAD+ => 9 acetyl-CoA + 7 FADH2 + 8 H+ + 8 NADH | mitochondrion | 4.2.1.17, 1.1.1.35, 1.1.1.211, 1.3.8.7, 1.3.8.8, 1.3.8.9, 2.3.1.16 | ACAA1 or HSD17B10 or ACADVL or HADHA or ACADL or ACADM or ECHS1 or HADHB or HADH or ACAA2 or ACAD9 | -
Enoyl Coenzyme A Hydratase | (6Z,9Z)-octadecadienoyl-CoA + 8 CoA + 6 FAD + 8 H2O + 8 NAD+ => 9 acetyl-CoA + 6 FADH2 + 8 H+ + 8 NADH | mitochondrion | 4.2.1.17, 1.1.1.35, 1.1.1.211, 1.3.8.7, 1.3.8.8, 1.3.8.9, 2.3.1.16 | ACAA1 or HSD17B10 or ACADVL or HADHA or ACADL or ACADM or ECHS1 or HADHB or HADH or ACAA2 or ACAD9 | -
Enoyl Coenzyme A Hydratase | 9-eicosenoyl-CoA + 9 CoA + 8 FAD + 9 H2O + 9 NAD+ => 10 acetyl-CoA + 8 FADH2 + 9 H+ + 9 NADH | mitochondrion | 4.2.1.17, 1.1.1.35, 1.1.1.211, 1.3.8.7, 1.3.8.8, 1.3.8.9, 2.3.1.16 | ACAA1 or HSD17B10 or ACADVL or HADHA or ACADL or ACADM or ECHS1 or HADHB or HADH or ACAA2 or ACAD9 | -
Enoyl Coenzyme A Hydratase | (8Z,11Z)-eicosadienoyl-CoA + 9 CoA + 7 FAD + 9 H2O + 9 NAD+ => 10 acetyl-CoA + 7 FADH2 + 9 H+ + 9 NADH | mitochondrion | 4.2.1.17, 1.1.1.35, 1.1.1.211, 1.3.8.7, 1.3.8.8, 1.3.8.9, 2.3.1.16 | ACAA1 or HSD17B10 or ACADVL or HADHA or ACADL or ACADM or ECHS1 or HADHB or HADH or ACAA2 or ACAD9 | -
Enoyl Coenzyme A Hydratase | (5Z,8Z,11Z)-eicosatrienoyl-CoA + 9 CoA + 6 FAD + 9 H2O + 9 NAD+ => 10 acetyl-CoA + 6 FADH2 + 9 H+ + 9 NADH | mitochondrion | 4.2.1.17, 1.1.1.35, 1.1.1.211, 1.3.8.7, 1.3.8.8, 1.3.8.9, 2.3.1.16 | ACAA1 or HSD17B10 or ACADVL or HADHA or ACADL or ACADM or ECHS1 or HADHB or HADH or ACAA2 or ACAD9 | -
Enoyl Coenzyme A Hydratase | (11Z)-docosenoyl-CoA + 10 CoA + 9 FAD + 10 H2O + 10 NAD+ => 11 acetyl-CoA + 9 FADH2 + 10 H+ + 10 NADH | mitochondrion | 4.2.1.17, 1.1.1.35, 1.1.1.211, 1.3.8.7, 1.3.8.8, 1.3.8.9, 2.3.1.16 | ACAA1 or HSD17B10 or ACADVL or HADHA or ACADL or ACADM or ECHS1 or HADHB or HADH or ACAA2 or ACAD9 | -
Enoyl Coenzyme A Hydratase | (7Z,10Z,13Z,16Z)-docosatetraenoyl-CoA + 10 CoA + 6 FAD + 10 H2O + 10 NAD+ => 11 acetyl-CoA + 6 FADH2 + 10 H+ + 10 NADH | mitochondrion | 4.2.1.17, 1.1.1.35, 1.1.1.211, 1.3.8.7, 1.3.8.8, 1.3.8.9, 2.3.1.16 | ACAA1 or HSD17B10 or ACADVL or HADHA or ACADL or ACADM or ECHS1 or HADHB or HADH or ACAA2 or ACAD9 | -
Enoyl Coenzyme A Hydratase | (4Z,7Z,10Z,13Z,16Z)-docosapentaenoyl-CoA + 10 CoA + 5 FAD + 10 H2O + 10 NAD+ => 11 acetyl-CoA + 5 FADH2 + 10 H+ + 10 NADH | mitochondrion | 4.2.1.17, 1.1.1.35, 1.1.1.211, 1.3.8.7, 1.3.8.8, 1.3.8.9, 2.3.1.16 | ACAA1 or HSD17B10 or ACADVL or HADHA or ACADL or ACADM or ECHS1 or HADHB or HADH or ACAA2 or ACAD9 | -
Enoyl Coenzyme A Hydratase | (11Z,14Z)-eicosadienoyl-CoA + 9 CoA + 7 FAD + 9 H2O + 9 NAD+ => 10 acetyl-CoA + 7 FADH2 + 9 H+ + 9 NADH | mitochondrion | 4.2.1.17, 1.1.1.35, 1.1.1.211, 1.3.8.7, 1.3.8.8, 1.3.8.9, 2.3.1.16 | ACAA1 or HSD17B10 or ACADVL or HADHA or ACADL or ACADM or ECHS1 or HADHB or HADH or ACAA2 or ACAD9 | -
Enoyl Coenzyme A Hydratase | (13Z,16Z)-docosadienoyl-CoA + 10 CoA + 8 FAD + 10 H2O + 10 NAD+ => 11 acetyl-CoA + 8 FADH2 + 10 H+ + 10 NADH | mitochondrion | 4.2.1.17, 1.1.1.35, 1.1.1.211, 1.3.8.7, 1.3.8.8, 1.3.8.9, 2.3.1.16 | ACAA1 or HSD17B10 or ACADVL or HADHA or ACADL or ACADM or ECHS1 or HADHB or HADH or ACAA2 or ACAD9 | -
Enoyl Coenzyme A Hydratase | 10,13,16-docosatrienoyl-CoA + 10 CoA + 7 FAD + 10 H2O + 10 NAD+ => 11 acetyl-CoA + 7 FADH2 + 10 H+ + 10 NADH | mitochondrion | 4.2.1.17, 1.1.1.35, 1.1.1.211, 1.3.8.7, 1.3.8.8, 1.3.8.9, 2.3.1.16 | ACAA1 or HSD17B10 or ACADVL or HADHA or ACADL or ACADM or ECHS1 or HADHB or HADH or ACAA2 or ACAD9 | -
Enoyl Coenzyme A Hydratase | 8 CoA + 5 FAD + 8 H2O + linolenoyl-CoA + 8 NAD+ => 9 acetyl-CoA + 5 FADH2 + 8 H+ + 8 NADH | mitochondrion | 4.2.1.17, 1.1.1.35, 1.1.1.211, 1.3.8.7, 1.3.8.8, 1.3.8.9, 2.3.1.16 | ACAA1 or HSD17B10 or ACADVL or HADHA or ACADL or ACADM or ECHS1 or HADHB or HADH or ACAA2 or ACAD9 | -
Enoyl Coenzyme A Hydratase | (6Z,9Z,12Z,15Z)-octadecatetraenoyl-CoA + 8 CoA + 4 FAD + 8 H2O + 8 NAD+ => 9 acetyl-CoA + 4 FADH2 + 8 H+ + 8 NADH | mitochondrion | 4.2.1.17, 1.1.1.35, 1.1.1.211, 1.3.8.7, 1.3.8.8, 1.3.8.9, 2.3.1.16 | ACAA1 or HSD17B10 or ACADVL or HADHA or ACADL or ACADM or ECHS1 or HADHB or HADH or ACAA2 or ACAD9 | -
Enoyl Coenzyme A Hydratase | (8Z,11Z,14Z,17Z)-eicosatetraenoyl-CoA + 9 CoA + 5 FAD + 9 H2O + 9 NAD+ => 10 acetyl-CoA + 5 FADH2 + 9 H+ + 9 NADH | mitochondrion | 4.2.1.17, 1.1.1.35, 1.1.1.211, 1.3.8.7, 1.3.8.8, 1.3.8.9, 2.3.1.16 | ACAA1 or HSD17B10 or ACADVL or HADHA or ACADL or ACADM or ECHS1 or HADHB or HADH or ACAA2 or ACAD9 | -
Enoyl Coenzyme A Hydratase | (5Z,8Z,11Z,14Z,17Z)-eicosapentaenoyl-CoA + 9 CoA + 4 FAD + 9 H2O + 9 NAD+ => 10 acetyl-CoA + 4 FADH2 + 9 H+ + 9 NADH | mitochondrion | 4.2.1.17, 1.1.1.35, 1.1.1.211, 1.3.8.7, 1.3.8.8, 1.3.8.9, 2.3.1.16 | ACAA1 or HSD17B10 or ACADVL or HADHA or ACADL or ACADM or ECHS1 or HADHB or HADH or ACAA2 or ACAD9 | -
Enoyl Coenzyme A Hydratase | (7Z,10Z,13Z,16Z,19Z)-docosapentaenoyl-CoA + 10 CoA + 5 FAD + 10 H2O + 10 NAD+ => 11 acetyl-CoA + 5 FADH2 + 10 H+ + 10 NADH | mitochondrion | 4.2.1.17, 1.1.1.35, 1.1.1.211, 1.3.8.7, 1.3.8.8, 1.3.8.9, 2.3.1.16 | ACAA1 or HSD17B10 or ACADVL or HADHA or ACADL or ACADM or ECHS1 or HADHB or HADH or ACAA2 or ACAD9 | -
HMR_3430 | (4Z,7Z,10Z,13Z,16Z,19Z)-docosahexaenoyl-CoA + 10 CoA + 4 FAD + 10 H2O + 10 NAD+ => 11 acetyl-CoA + 4 FADH2 + 10 H+ + 10 NADH | mitochondrion | 4.2.1.17, 1.1.1.35, 1.1.1.211, 1.3.8.7, 1.3.8.8, 1.3.8.9, 2.3.1.16 | ACAA1 or HSD17B10 or ACADVL or HADHA or ACADL or ACADM or ECHS1 or HADHB or HADH or ACAA2 or ACAD9 | -
Enoyl Coenzyme A Hydratase | (11Z,14Z,17Z)-eicosatrienoyl-CoA + 9 CoA + 6 FAD + 9 H2O + 9 NAD+ => 10 acetyl-CoA + 6 FADH2 + 9 H+ + 9 NADH | mitochondrion | 4.2.1.17, 1.1.1.35, 1.1.1.211, 1.3.8.7, 1.3.8.8, 1.3.8.9, 2.3.1.16 | ACAA1 or HSD17B10 or ACADVL or HADHA or ACADL or ACADM or ECHS1 or HADHB or HADH or ACAA2 or ACAD9 | -
Enoyl Coenzyme A Hydratase | 13,16,19-docosatrienoyl-CoA + 10 CoA + 7 FAD + 10 H2O + 10 NAD+ => 11 acetyl-CoA + 7 FADH2 + 10 H+ + 10 NADH | mitochondrion | 4.2.1.17, 1.1.1.35, 1.1.1.211, 1.3.8.7, 1.3.8.8, 1.3.8.9, 2.3.1.16 | ACAA1 or HSD17B10 or ACADVL or HADHA or ACADL or ACADM or ECHS1 or HADHB or HADH or ACAA2 or ACAD9 | -
Enoyl Coenzyme A Hydratase | 10,13,16,19-docosatetraenoyl-CoA + 10 CoA + 6 FAD + 10 H2O + 10 NAD+ => 11 acetyl-CoA + 6 FADH2 + 10 H+ + 10 NADH | mitochondrion | 4.2.1.17, 1.1.1.35, 1.1.1.211, 1.3.8.7, 1.3.8.8, 1.3.8.9, 2.3.1.16 | ACAA1 or HSD17B10 or ACADVL or HADHA or ACADL or ACADM or ECHS1 or HADHB or HADH or ACAA2 or ACAD9 | -